One subsystem of AGORA2 Enterococcus faecalis Fly 2, a genome-scale metabolic model of Enterococcus faecalis Fly 2, version 2.01: 11 reactions and 11 genes.

- N6-(1,2-Dicarboxyethyl)-AMP <=> AMP + Fumarate in the cytosol. adenylsuccinate lyase (EC 4.3.2.2), encoded by WOC_RS12360.
- (S)-2-[5-Amino-1-(5-phospho-D-ribosyl)imidazole-4-carboxamido]succinate <=> 5-Amino-1-(5-Phospho-D-ribosyl)imidazole-4-carboxamide + Fumarate in the cytosol. adenylosuccinate lyase (EC 4.3.2.2), encoded by WOC_RS12360.
- 10-Formyltetrahydrofolate + 5-Amino-1-(5-Phospho-D-ribosyl)imidazole-4-carboxamide <=> 5-Formamido-1-(5-phospho-D-ribosyl)imidazole-4-carboxamide + 5,6,7,8-Tetrahydrofolate in the cytosol. Phosphoribosylaminoimidazolecarboxamide Formyltransferase (EC 2.1.2.3), encoded by 1169303.3.1507_12.peg.
- H2O + IMP <=> 5-Formamido-1-(5-phospho-D-ribosyl)imidazole-4-carboxamide in the cytosol. IMP Cyclohydrolase (EC 2.1.2.3, 3.5.4.10), encoded by 1169303.3.1507_12.peg.
- L-glutamine + H2O + 5-Phospho-alpha-D-ribose 1-diphosphate => L-glutamate + Diphosphate + 5-Phospho-beta-D-ribosylamine in the cytosol. Glutamine Phosphoribosyldiphosphate Amidotransferase (EC 2.4.2.14), encoded by 1169303.3.1510.peg.
- ATP + Glycine + 5-Phospho-beta-D-ribosylamine => ADP + N1-(5-Phospho-D-ribosyl)glycinamide + H+ + phosphate in the cytosol. phosphoribosylglycinamide synthetase (EC 6.3.4.13), encoded by 1169303.3.1506.peg.
- 10-Formyltetrahydrofolate + N1-(5-Phospho-D-ribosyl)glycinamide => N2-Formyl-N1-(5-phospho-D-ribosyl)glycinamide + H+ + 5,6,7,8-Tetrahydrofolate in the cytosol. phosphoribosylglycinamide formyltransferase, irreversible (EC 2.1.2.2), encoded by 1169303.3.1508_3.peg.
- ATP + N2-Formyl-N1-(5-phospho-D-ribosyl)glycinamide + L-glutamine + H2O => ADP + 2-(Formamido)-N1-(5-phospho-D-ribosyl)acetamidine + L-glutamate + H+ + phosphate in the cytosol. Phosphoribosylformylglycinamidine Synthase (EC 6.3.5.3), encoded by 1169303.3.1512_6.peg or 1169303.3.1513_7.peg.
- ATP + 2-(Formamido)-N1-(5-phospho-D-ribosyl)acetamidine => ADP + 5-amino-1-(5-phospho-D-ribosyl)imidazole + 2 H+ + phosphate in the cytosol. phosphoribosylaminoimidazole synthase (EC 6.3.3.1), encoded by 1169303.3.1509_8.peg.
- 5-amino-1-(5-phospho-D-ribosyl)imidazole + ATP + Bicarbonate => 5-amino-1-(5-phospho-D-ribosyl)imidazole-4-carboxylate + ADP + H+ + phosphate in the cytosol. Phosphoribosylaminoimidazole carboxylase (EC 4.1.1.21), encoded by 1169303.3.1515_9.peg or 1169303.3.1819_9.peg.
- 5-amino-1-(5-phospho-D-ribosyl)imidazole-4-carboxylate + L-aspartate + ATP => (S)-2-[5-Amino-1-(5-phospho-D-ribosyl)imidazole-4-carboxamido]succinate + ADP + H+ + phosphate in the cytosol. phosphoribosylaminoimidazolesuccinocarboxamide synthase (EC 6.3.2.6), encoded by 1169303.3.1514_10.peg.

Subsystem: Purine synthesis